iS_1188 (pascalaldo/bigg_models_data): Exchange and demand reactions
Organism: an organism or community that the file does not name
220 reactions.

Boundary reactions, cytosol, leaves the system: p-Cresol; Aminoacetaldehyde; (2R,4S)-2-methyl-2,3,3,4-tetrahydroxytetrahydrofuran; Oxamate.

Boundary reactions, extracellular space, leaves the system: (R)-Propane-1,2-diol; (S)-Propane-1,2-diol; 1,4-alpha-D-glucan; 2',3'-Cyclic AMP; 2',3'-Cyclic CMP; 2',3'-Cyclic GMP; 2',3'-Cyclic UMP; 2,3-diaminopropionate; meso-2,6-Diaminoheptanedioate; 3,4-Dihydroxyphenylacetaldehyde; 3'-AMP; 3'-cmp; 3'-GMP; 3-hydroxycinnamic acid; 3-Hydroxypropanoate; 3-(3-hydroxy-phenyl)propionate; 3'-UMP; 5-Dehydro-D-gluconate; 5-Methylthio-D-ribose; L-alanine-D-glutamate; L-alanine-D-glutamate-meso-2,6-diaminoheptanedioate; L-alanine-D-glutamate-meso-2,6-diaminoheptanedioate-D-alanine; L-alanine-L-glutamate; N-Acetyl-D-galactosamine 1-phosphate; N-Acetyl-D-glucosamine 1-phosphate; N-Acetylmuramate; 4-Amino-4-deoxy-L-arabinose modified core oligosaccharide lipid A; O-Acetyl-L-serine; silver; Agmatine; beta-Alanine; D-Alanine; L-Alanine; D-Allose; N-Acetyl-D-glucosamine(anhydrous)N-Acetylmuramic acid; L-Arabinose; aerobactin minus Fe3; Aerobactin; L-Arginine; L-Ascorbate; L-Asparagine; L-Aspartate; Chloramphenicol; core oligosaccharide lipid A; core oligosaccharide lipid A diphosphate; coprogen; coprogen unloaded (no Fe(III)); D-Carnitine; Cu+; Hydrogen cyanide; D-Cysteine; L-Cysteine; Deoxyadenosine; dAMP; Decanoate (n-C10:0); dCMP; dGMP; Dihydroxyacetone; dIMP; doxorubicin; dUMP; (enterobacterial common antigen)x4 core oligosaccharide lipid A; phosphoethanolamine KDO(2)-lipid (A); Enterochelin; D-Fructose 6-phosphate; Fe(III)dicitrate; ferric 2,3-dihydroxybenzoylserine; Fe(III)hydroxamate; Fe(III)hydoxamate, unloaded; Ferrichrome minus Fe(III); Fe-enterobactin; ferroxamine; ferroxamine minus Fe(3); fructoselysine; L-Fucose; fusidic acid; D-Glucose 1-phosphate; sn-Glycero-3-phosphocholine; sn-Glycero-3-phosphoethanolamine; Glycerophosphoglycerol; sn-Glycero-3-phospho-1-inositol; Glycerophosphoserine; beta D-Galactose; alpha-D-Galactose 1-phosphate; D-Galactarate; D-Galactonate; L-Galactonate; D-Glucosamine 6-phosphate; GDP; D-Glucuronate 1-phosphate; L-Glutamine; L-Glutamate; D-Glyceraldehyde; (R)-Glycerate; Glycerol 2-phosphate; GMP; hepta-acylated core oligosaccharide lipid A (E. coli); hepta-acylated KDO(2)-lipid (A); Hexadecenoate (n-C16:1); L-Histidine; L-Homoserine; Hexanoate (n-C6:0); L-Idonate; L-Isoleucine; IMP; KDO(2)-lipid IV(A); D-Lactate; L-Lactate; L-Leucine; KDO(2)-lipid (A); cold adapted KDO(2)-lipid (A); Lipoate; L-Lysine; L-Lyxose; D-Malate; L-Malate; Maltopentaose; Maltotetraose; 2(alpha-D-Mannosyl)-D-glycerate; D-Methionine; L-Methionine; L-methionine-R-sulfoxide; L-Methionine Sulfoxide; minocycline; myo-Inositol hexakisphosphate; S-Methyl-L-methionine; novobiocin; (O16 antigen)x4 core oligosaccharide lipid A; Superoxide anion; octanoate (n-C8:0); Phenylacetaldehyde; L-Phenylalanine; (R)-Pantothenate; L-Proline; L-Prolinylglycine; psicoselysine; O-Phospho-L-serine; Quinate; alpha-D-Ribose 5-phosphate; rifampin; D-Ribose; D-Sorbitol; D-Serine; L-Serine; sulfur dioxide; D-tartrate; L-tartrate; Thiocyanate; L-Threonine; L-Threonine O-3-phosphate.

Boundary reactions, extracellular space, leaves the system: L-Tryptophan; tetradecenoate (n-C14:1); tetracycline; L-Tyrosine; Phosphotyrosine; UDP-N-acetyl-D-glucosamine; UDP-N-acetyl-D-galactosamine; UDPglucose; UDPgalactose; UDP-D-glucuronate; UMP; L-Valine; Xanthosine 5'-phosphate; D-Xylose; L-Xylulose; Ferrioxamine-B-fe; Ferrioxamine-B; tricarballylate; Trithionate; 4-Hydroxy-L-threonine; Ferrioxamine-E-fe; Ferrioxamine-E; L-Cystine; 2-3-dihydroxybenzoylserine trimer; Salmochelin-S4; Salmochelin-S2-Fe-III; 2-3-dihydroxybenzoylserine trimer-Fe-III; Salmochelin-S4-Fe-III; D-Glycerate-2-phosphate; Formamide; Membrane LPS mixture; Salmochelin-SX; 2-Aminoethylphosphonate; Isocitrate; Phosphoenolpyruvate; 1-deoxy-D-xylulose; O-antigen-x20-core-oligosaccharide-lipid-A; residual-atoms-of-reaction-DMBZIDSYN; Undecaprenyl diphosphate galactose-rhamnose-mannose-abequose-acetyl; Salmochelin-S2; N-Ribosylnicotinamide; Aminoimidazole-riboside; 3-Phospho-D-glycerate; Ferrioxamine-G-fe; Undecaprenyl diphosphate galactose-rhamnose-mannose-abequose; D-Tagatose; L-gulonate; Ferrioxamine-G; Ribitol; D-Arabitol; Iron; KO-KDO-LIPID A; 3 Hydroxyphenylacetic acid; 4 Hydroxyphenylacetic acid; 3 Nitrotyramine; 6 Aminopenicillanic acid; Penicillin G; O6 antigen x4 core oligosaccharide lipid A; D-Arabinose; 4-Hydroxyphenylacetate.

Boundary reactions, extracellular space, both ways: D-Glucose; selenite; tungstate.

Boundary reactions, extracellular space, closed by default: Chitobiose.

Boundary reactions, periplasm, leaves the system: 2 3 2'3' Tetrakis beta hydroxymyristoyl D glucosaminyl 1 6 beta D glucosamine 1 4' bisphosphate.

Boundary reactions, cytosol, both ways: 5,6,7,8-Tetrahydrofolate.